AGORA 1.03 Providencia rustigianii DSM 4541, a genome-scale metabolic model of Providencia rustigianii DSM 4541: subsystems with one or two reactions

Aminobenzoate degradation
- 4-nitrophenyl phosphate(2-) + H2O => H+ + phosphate + 4-Hydroxynitrobenzene, p-Nitrophenol in the cytosol. 4-Nitrophenyl phosphate phosphohydrolase, encoded by 500637.6.peg.150 or 500637.6.peg.6771.

Tropane, piperidine and pyridine alkaloid biosynthesis
- L-allysine => H2O + H+ + 1-piperideine-6-carboxylate in the cytosol. 2-Aminoadipate 6-semialdehyde (EC 1.2.1.31, 1.4.1.18), no gene assigned.

Miscellaneous
- methanol + NAD+ <=> formaldehyde + H+ + NADH in the cytosol. Alcohol Dehydrogenase (Methanol) (EC 1.1.1.244), no gene assigned.
- CO2 + H2O <=> H+ + Bicarbonate in the cytosol. Carboxylic Acid Dissociation, encoded by 500637.6.peg.1980 or 500637.6.peg.4715 or 500637.6.peg.6386 or 500637.6.peg.717.

Methane metabolism
- formaldehyde + H2O + NAD+ => Formate + 2 H+ + NADH in the cytosol. aldehyde dehydrogenase (formaldehyde, NAD) (EC 1.2.1.46), no gene assigned.

Ascorbate and aldarate metabolism
- L-ascorbate-6-phosphate + H2O => 3-keto-L-gulonate-6-phosphate + H+ in the cytosol. L-ascorbate 6-phosphate lactonase (EC 3.1.1, 3.1.1.-), encoded by 500637.6.peg.106 or 500637.6.peg.6976.

Cholesterol metabolism
- Dimethylallyl diphosphate + Isopentenyl diphosphate => Geranyl diphosphate + Diphosphate in the cytosol. Dimethylallyltranstransferase (EC 2.5.1.1), encoded by 500637.6.peg.443 or 500637.6.peg.6648.
- Geranyl diphosphate + Isopentenyl diphosphate => Farnesyl diphosphate + Diphosphate in the cytosol. Geranyltranstransferase (EC 2.5.1.10), encoded by 500637.6.peg.443 or 500637.6.peg.6648.

Nucleotide sugar metabolism
- dTTP + D-Glucose 1-phosphate + H+ => dTDP-glucose(2-) + Diphosphate in the cytosol. Glucose-1-Phosphate Thymidylyltransferase (EC 2.7.7.24), encoded by 500637.6.peg.4891 or 500637.6.peg.541.
- dTDP-glucose(2-) => dTDP-4-dehydro-6-deoxy-alpha-D-glucose(2-) + H2O in the cytosol. DTDPglucose 4, 6-Dehydratase (EC 4.2.1.46), encoded by 500637.6.peg.4892 or 500637.6.peg.540.

tRNA Charging
- L-Glutamyl-tRNA(Glu) + H+ + NADPH => L-Glutamate 1-semialdehyde + NADP+ + tRNA (Glu) in the cytosol. glutamyl-tRNA reductase (EC 1.2.1.70), encoded by 500637.6.peg.2914 or 500637.6.peg.3952.
- ATP + L-glutamate(1-) + tRNA (Glu) => AMP + L-Glutamyl-tRNA(Glu) + Diphosphate in the cytosol. Glutamyl-tRNA synthetase (EC 6.1.1, 6.1.1.17, 6.1.1.24), encoded by 500637.6.peg.1622 or 500637.6.peg.5894.

Tetrahydrobiopterin metabolism
- GTP + H2O => 7,8-dihydroneopterin 3-triphosphate(4-) + Formate + H+ in the cytosol. GTP Cyclohydrolase I (EC 3.5.4.16), encoded by 500637.6.peg.3081 or 500637.6.peg.4478.

Biosynthesis of siderophore group nonribosomal peptides
- H2O + Isochorismate => 2,3-Dihydro-2,3-dihydroxybenzoate + pyruvate in the cytosol. isochorismatase (EC 3.3.2.1), encoded by 500637.6.peg.1742 or 500637.6.peg.5792.

Squalene and cholesterol synthesis
- Isopentenyl diphosphate <=> Dimethylallyl diphosphate in the cytosol. Isopentenyl-Diphosphate D-Isomerase (EC 5.3.3.2), encoded by 500637.6.peg.138 or 500637.6.peg.6783.

Plant polysaccharide degradation
- H2O + Raffinose => D-Fructose + Melibiose in the cytosol. raffinose hydrolyzing enzyme (EC 3.2.1.26), encoded by 500637.6.peg.2063 or 500637.6.peg.6303.
- H2O + Sucrose => D-Fructose + D-glucose in the cytosol. sucrose hydrolyzing enzyme (EC 2.4.1.10, 2.4.1.4, 2.4.1.9), no gene assigned.

Lipoate metabolism
- ATP + Lipoate <=> lipoyl-AMP(1-) + Diphosphate in the cytosol. RE1944 (EC 2.7.7.63, 6.3.1.20), encoded by 500637.6.peg.2823 or 500637.6.peg.4042.

Selenoamino acid metabolism
- ATP + H2O + Selenide => AMP + phosphate + Selenophosphate in the cytosol. Selenophosphate Synthase (EC 2.7.9.3), encoded by 500637.6.peg.3291 or 500637.6.peg.3656.